AGORA2 Bacteroides stercoris ATCC 43183: Valine, leucine, and isoleucine metabolism
Organism: Bacteroides stercoris ATCC 43183
24 reactions and 15 genes.

- (R)-2,3-Dihydroxy-3-methylbutanoate → 3-methyl-2-oxobutanoate + H2O in the cytosol. dihydroxy-acid dehydratase (2,3-dihydroxy-3-methylbutanoate) (EC 4.2.1.9), encoded by 449673.7.2784.peg.
- 3-Carboxy-3-hydroxy-4-methylpentanoate + CoA + H+ ⇌ 3-methyl-2-oxobutanoate + Acetyl-CoA + H2O in the cytosol. 3-methyl-2-oxobutanoate synthase (EC 2.3.3.13, 4.1.3.12), encoded by 449673.7.1306.peg.
- 2-Oxoglutarate + L-valine ⇌ 3-methyl-2-oxobutanoate + L-glutamate in the cytosol. Valine Transaminase (EC 2.6.1.42, 2.6.1.6), encoded by 449673.7.3314_18.peg.
- 2-Oxoglutarate + L-isoleucine ⇌ 3-methyl-2-oxopentanoate + L-glutamate in the cytosol. Isoleucine Transaminase (EC 2.6.1.42), encoded by 449673.7.3314_18.peg.
- 2-Oxoglutarate + L-leucine ⇌ 4-methyl-2-oxopentanoate + L-glutamate in the cytosol. Leucine Transaminase (EC 2.6.1.42, 2.6.1.6, 2.6.1.67), encoded by 449673.7.3314_18.peg.
- Acetyl-CoA + H2O + Pyruvate → (R)-2-Methylmalate + CoA + H+ in the cytosol. citramalate synthase, encoded by 449673.7.1309.peg.
- D-erythro-3-Methylmalate + NAD+ → 2-Oxobutanoate + CO2 + NADH in the cytosol. (2R,3S)-3-methylmalate:NAD+ oxidoreductase, encoded by 449673.7.1311.peg.
- 2-Oxobutanoate + Hydroxy ethyl Thiamin diphosphate ⇌ (S)-2-Aceto-2-hydroxybutanoate + Thiamine diphosphate in the cytosol. (S)-2-Aceto-2-hydroxybutanoate pyruvate-lyase (carboxylating) (EC 2.2.1.6), encoded by 449673.7.2782_7.peg or 449673.7.2783_6.peg.
- (S)-2-Aceto-2-hydroxybutanoate ⇌ (R)-3-Hydroxy-3-methyl-2-oxopentanoate in the cytosol. (S)-2-Aceto-2-hydroxybutanoate isomerase (EC 1.1.1.86, 5.4.99.3), encoded by 449673.7.peg.2780.
- (R)-2,3-Dihydroxy-3-methylpentanoate + NADP+ ⇌ (R)-3-Hydroxy-3-methyl-2-oxopentanoate + H+ + NADPH in the cytosol. (R)-2,3-Dihydroxy-3-methylpentanoate:NADP+ oxidoreductase (EC 1.1.1.86), encoded by 449673.7.peg.2780.
- (S)-2-Aceto-2-hydroxybutanoate + H+ + NADPH ⇌ (R)-2,3-Dihydroxy-3-methylpentanoate + NADP+ in the cytosol. ketol-acid reductoisomerase (2-Acetolactate) (EC 1.1.1.86), encoded by 449673.7.2780.peg.
- (R)-2,3-Dihydroxy-3-methylpentanoate → 3-methyl-2-oxopentanoate + H2O in the cytosol. Dihydroxy-acid dehydratase (2,3-dihydroxy-3-methylpentanoate) (EC 4.2.1.9), encoded by 449673.7.2784.peg.
- H+ + Pyruvate + Thiamine diphosphate → CO2 + Hydroxy ethyl Thiamin diphosphate in the cytosol. pyruvatethiamin diphosphate acetaldehydetransferase (EC 2.2.1.6), encoded by 449673.7.peg.2782 and 449673.7.peg.2783.
- (S)-2-Acetolactate + Thiamine diphosphate ⇌ Hydroxy ethyl Thiamin diphosphate + Pyruvate in the cytosol. 2-Acetolactate pyruvate-lyase (carboxylating) (EC 2.2.1.6), encoded by 449673.7.2782_7.peg or 449673.7.2783_6.peg.
- 3-Carboxy-2-hydroxy-4-methylpentanoate + NAD+ ⇌ 3-Carboxy-4-methyl-2-oxopentanoate + H+ + NADH in the cytosol. 3-isopropylmalate dehydrogenase (EC 1.1.1.85), encoded by 449673.7.1311.peg.
- 3-Carboxy-4-methyl-2-oxopentanoate + H+ → 4-methyl-2-oxopentanoate + CO2 in the cytosol. 2-Oxo-4-methyl-3-carboxypentanoate decarboxylation (EC 1.1.1.85), no gene assigned.
- 3-Carboxy-2-hydroxy-4-methylpentanoate ⇌ 2-Isopropylmaleate + H2O in the cytosol. 3-isopropylmalate dehydratase (EC 4.2.1.33), encoded by 449673.7.1307_15.peg or 449673.7.1308_16.peg.
- 2-Isopropylmaleate + H2O ⇌ 3-Carboxy-3-hydroxy-4-methylpentanoate in the cytosol. 2-isopropylmalate hydratase (EC 4.2.1.33), encoded by 449673.7.1307_15.peg or 449673.7.1308_16.peg.
- (R)-2,3-Dihydroxy-3-methylbutanoate + NADP+ ⇌ (S)-2-Acetolactate + H+ + NADPH in the cytosol. ketol-acid reductoisomerase (2,3-dihydroxy-3-methylbutanoate) (EC 1.1.1.86), encoded by 449673.7.2780.peg.
- (S)-2-Acetolactate ⇌ 2-Oxo-3-hydroxyisovalerate in the cytosol. (S)-2-Acetolactate isomerase (EC 5.4.99.3, 1.1.1.86), encoded by 449673.7.2780.peg.
- (R)-2,3-Dihydroxy-3-methylbutanoate + NADP+ ⇌ 2-Oxo-3-hydroxyisovalerate + H+ + NADPH in the cytosol. ketol-acid reductoisomerase (2,3-dihydroxy-3-methylbutanoate) (EC 1.1.1.86), encoded by 449673.7.2780.peg.
- 2 H2O + 3 L-leucine → CO2 + 2 Isocaproate + Isovalerate, 3-Methylbutanoate + 3 Ammonium in the cytosol. Leucine oxidation by gut bacteria, no gene assigned.
- H+ + (S)-methylmalonyl-CoA(5-) → CO2 + Propanoyl-CoA in the cytosol. Methylmalonyl Coenzyme A Decarboxylase (EC 4.1.1.9), encoded by 449673.7.peg.208 and 449673.7.peg.211.
- 4 H2O + 5 L-valine → CO2 + H+ + 6 Isobutyrate, 2-Methylpropanoate + 5 Ammonium in the cytosol. Valine oxidation by gut bacteria, no gene assigned.

Genes: 449673.7.peg.2780, 449673.7.1306.peg, 449673.7.2782_7.peg, 449673.7.2783_6.peg, 449673.7.peg.2782, 449673.7.peg.2783, 449673.7.2780.peg, 449673.7.1309.peg, 449673.7.2784.peg, 449673.7.3314_18.peg, 449673.7.1311.peg, 449673.7.1307_15.peg, 449673.7.1308_16.peg, 449673.7.peg.208, 449673.7.peg.211